Ubiquinone and other terpenoid-quinone biosynthesis in an organism or community that the file does not name
Subsystem of Model Exported from COBRA Toolbox (emilpaulitz/PCM), a genome-scale metabolic model of an organism or community that the file does not name. It holds 13 reactions and 4 genes.

- S-Adenosylmethionine + gamma-Tocopherol -> Adenosylhomocysteine + H+, proton + alpha-Tocopherol in the chloroplast. S-adenosyl-L-methionine:gamma-tocopherol 5-O-methyltransferase (EC 2.1.1.95), encoded by LOC120016222. Imported from aragem model, gpr from Uniprot
- S-Adenosylmethionine + 2-Methyl-6-phytylquinol <-> Adenosylhomocysteine + H+, proton + 2,3-Dimethyl-5-phytylquinol in the chloroplast. S-adenosyl-L-methionine:2-methyl-6-phytyl-1,4-benzoquinol C3-methyltransferase (EC 2.1.1.295), encoded by LOC119991203 or LOC120007114.
- S-Adenosylmethionine + Demethylphylloquinol <-> Adenosylhomocysteine + H+, proton + Phylloquinol in the chloroplast. S-adenosyl-L-methionine:2-phytyl-1,4-naphthoquinol C-methyltransferase (EC 2.1.1.329), no gene assigned.
- 2 H+, proton + Chorismate <-> Isochorismate in the chloroplast. chorismate hydroxymutase (EC 5.4.4.2), no gene assigned.
- alpha-Ketoglutarate, 2-Oxoglutarate + 2 H+, proton + Isochorismate -> CO2, carbon dioxide + 2-Succinyl-5-enolpyruvyl-6-hydroxy-3-cyclohexene-1-carboxylate in the chloroplast. 2-succinyl-5-enolpyruvyl-6-hydroxy-3-cyclohexene-1-carboxylate synthase (EC 2.2.1.9), no gene assigned. Imported from aragem model, gpr from Uniprot
- 2-Succinyl-5-enolpyruvyl-6-hydroxy-3-cyclohexene-1-carboxylate -> Pyruvate + H+, proton + (1R,6R)-6-Hydroxy-2-succinylcyclohexa-2,4-diene-1-carboxylate in the chloroplast. 2-succinyl-6-hydroxy-2,4-cyclohexadiene-1-carboxylate synthase (EC 4.2.99.20), no gene assigned. Imported from aragem model, gpr from Uniprot
- Adenosine 5-triphosphate + CoA + 3 H+, proton + 2-Succinylbenzoate -> Diphosphate, Pyrophosphate + Adenosine 5-monophosphate + 2-Succinylbenzoyl-CoA in the chloroplast. O-succinylbenzoate:CoA ligase (AMP-forming) (EC 6.2.1.26), no gene assigned. Imported from aragem model, gpr from Uniprot
- 2-Succinylbenzoyl-CoA -> H2O, water + 1,4-Dihydroxy-2-naphthoyl-CoA in the chloroplast. 4-(2-carboxyphenyl)-4-oxobutanoyl-CoA dehydratase (cyclizing) (EC 4.1.3.36), no gene assigned. Evidence and GPR from Uniprot or BRENDA
- NADPH + H+, proton + 2-Phytyl-1,4-naphthoquinone <-> NADP+ + Demethylphylloquinol in the chloroplast. NADPH:demethylphylloquinone oxidoreductase (EC 1.6.5.12), encoded by LOC119990388.
- S-Adenosylmethionine + 6-Geranylgeranyl-2-methylbenzene-1,4-diol <-> Adenosylhomocysteine + H+, proton + 6-Geranylgeranyl-2,3-dimethylbenzene-1,4-diol in the chloroplast. S-adenosyl-L-methionine:6-geranylgeranyl-2-methylbenzene-1,4-diol C3-methyltransferase (EC 2.1.1.295), encoded by LOC119991203 or LOC120007114.
- (1R,6R)-6-Hydroxy-2-succinylcyclohexa-2,4-diene-1-carboxylate -> H2O, water + 2-Succinylbenzoate in the chloroplast. (1R,6R)-6-hydroxy-2-succinylcyclohexa-2,4-diene-1-carboxylate hydrolyase (2-succinylbenzoate-forming) (EC 4.2.1.113), no gene assigned. Imported from aragem model, gpr from Uniprot
- S-Adenosylmethionine + delta-Tocopherol -> Adenosylhomocysteine + H+, proton + beta-Tocopherol in the chloroplast. S-adenosyl-L-methionine:delta-tocopherol 5-O-methyltransferase (EC 2.1.1.95), encoded by LOC120016222. Imported from aragem model, gpr from Uniprot
- [PR010401] Phytyl_diphosphate + 2-Carboxy-1,4-naphthoquinone -> CO2, carbon dioxide + Diphosphate, Pyrophosphate + 2-Phytyl-1,4-naphthoquinone in the chloroplast. phytyl-diphosphate:2-carboxy-1,4-naphthoquinone phytyltransferase (EC 2.5.1.130), no gene assigned. Evidence and GPR from Uniprot or BRENDA